One subsystem of Path2Models BMID000000140809, a genome-scale metabolic model of Rickettsia prowazekii str. RpGvF24: 27 reactions and 23 genes.
The model assigns no subsystems; reactions are grouped by the KEGG pathway of their KEGG reaction, so a group may be only a fragment of its pathway. Arrows are two-way because the pipeline did not curate directions.

1. 1-(5-Phosphoribosyl)-5-amino-4-carboxyimidazole:L-aspartate ligase (ADP-forming), EC 6.3.2.6
   H(+) + (2S)-2-[5-amino-1-(5-O-phosphonato-beta-D-ribosyl)imidazole-4-carboxamido]succinate + ADP + phosphate ⇌ ATP + L-aspartate(1-) + 5-amino-1-(5-phosphonato-D-ribosyl)imidazole-4-carboxylate  (intracellular)
   Genes: MA7_01070

2. ATP:ADP phosphatransferase, EC 2.4.2.12, 2.7.4.6, 3.6.4.10
   ATP + ADP ⇌ ATP + ADP  (intracellular)
   Genes: MA7_00265

3. 2'-Deoxyadenosine 5'-diphosphate:oxidized-thioredoxin 2'-oxidoreductase, EC 1.17.4.1
   thioredoxin + ADP ⇌ thioredoxin disulfide + H2O + dADP  (intracellular)
   Genes: MA7_02460 or MA7_02465

4. ATP:dADP phosphotransferase, EC 2.7.4.6
   ATP + dADP ⇌ dATP + ADP  (intracellular)
   Genes: MA7_00265

5. Deoxyadenosine 5'-triphosphate:DNA deoxynucleotidyltransferase (DNA-directed), EC 2.7.7.7
   diphosphate(3-) + DNA ⇌ dATP + DNA  (intracellular)
   Genes: MA7_00830 or MA7_00920 or MA7_02030 or MA7_03540 or MA7_03755 or MA7_03765 or MA7_04185 or MA7_04220

6. dATP:pyruvate 2-O-phosphotransferase, EC 2.7.1.40
   pyruvate + dATP ⇌ H(+) + dADP + phosphoenolpyruvate  (intracellular)
   Genes: MA7_00265

7. ATP:dAMP phosphotransferase, EC 2.7.4.11, 2.7.4.3
   dADP + ADP ⇌ ATP + dAMP  (intracellular)
   Genes: MA7_03060

8. ATP:pyruvate 2-O-phosphotransferase, EC 2.7.1.40
   pyruvate + ATP ⇌ H(+) + ADP + phosphoenolpyruvate  (intracellular)
   Genes: MA7_00265

9. GTP:pyruvate 2-O-phosphotransferase, EC 2.7.1.40
   H(+) + pyruvate + GTP ⇌ H(+) + GDP(2-) + phosphoenolpyruvate  (intracellular)
   Genes: MA7_00265

10. 2'-Deoxyguanosine 5'-diphosphate:oxidized-thioredoxin 2'-oxidoreductase, EC 1.17.4.1
   thioredoxin + GDP(2-) ⇌ thioredoxin disulfide + H2O + dGDP  (intracellular)
   Genes: MA7_02460 or MA7_02465

11. ATP:dGMP phosphotransferase, EC 2.7.4.12, 2.7.4.8
   dGDP + ADP ⇌ ATP + dGMP(2-)  (intracellular)
   Genes: MA7_03705

12. ATP:dGDP phosphotransferase, EC 2.7.4.6
   H(+) + ATP + dGDP ⇌ dGTP(3-) + ADP  (intracellular)
   Genes: MA7_00265

13. Deoxyguanosine 5'-triphosphate:DNA deoxynucleotidyltransferase (DNA-directed), EC 2.7.7.7
   diphosphate(3-) + DNA ⇌ dGTP(3-) + DNA  (intracellular)
   Genes: MA7_00830 or MA7_00920 or MA7_02030 or MA7_03540 or MA7_03755 or MA7_03765 or MA7_04185 or MA7_04220

14. dGTP triphosphohydrolase, EC 3.1.5.1
   H2O + dGTP(3-) ⇌ H(+) + triphosphate(4-) + 2'-deoxyguanosine  (intracellular)
   Genes: MA7_00310

15. dGTP:pyruvate 2-O-phosphotransferase, EC 2.7.1.40
   pyruvate + dGTP(3-) ⇌ H(+) + dGDP + phosphoenolpyruvate  (intracellular)
   Genes: MA7_00265

16. ATP:GMP phosphotransferase, EC 2.7.4.8
   H(+) + GMP(3-) + ATP ⇌ GDP(2-) + ADP  (intracellular)
   Genes: MA7_03705

17. polyribonucleotide:phosphate guanylyltransferase, EC 2.7.7.8
   A 3'-phosphopolynucleotide + phosphate ⇌ GDP(2-) + A 3'-phosphopolynucleotide  (intracellular)
   Genes: MA7_02420

18. polyribonucleotide:phosphate adenylyltransferase, EC 2.7.7.8
   A 3'-phosphopolynucleotide + phosphate ⇌ A 3'-phosphopolynucleotide + ADP  (intracellular)
   Genes: MA7_02420

19. ATP:polynucleotide adenylyltransferase, EC 2.7.7.19, 2.7.7.48, 2.7.7.6
   ATP + A 3'-phosphopolynucleotide ⇌ diphosphate(3-) + A 3'-phosphopolynucleotide  (intracellular)
   Genes: MA7_00675 or MA7_00680 or MA7_02770 or MA7_03045

20. GTP:RNA guanylyltransferase (DNA-directed), EC 2.7.7.48, 2.7.7.6
   A 3'-phosphopolynucleotide + GTP ⇌ diphosphate(3-) + A 3'-phosphopolynucleotide  (intracellular)
   Genes: MA7_00675 or MA7_00680 or MA7_02770 or MA7_03045

21. ATP:GDP phosphotransferase, EC 2.7.4.6, 2.7.4.8
   H(+) + GTP + ADP ⇌ ATP + GDP(2-)  (intracellular)
   Genes: MA7_00265

22. ATP:AMP phosphotransferase, EC 2.7.4.3
   AMP + ATP ⇌ 2 ADP  (intracellular)
   Genes: MA7_03060

23. ATP:IDP phosphotransferase, EC 2.7.4.6
   H(+) + ATP + IDP ⇌ ITP(3-) + ADP  (intracellular)
   Genes: MA7_00265

24. guanosine 3'-diphosphate 5'-triphosphate 5'-phosphohydrolase, EC 3.6.1.11, 3.6.1.40
   2 H(+) + guanosine 3',5'-bis(diphosphate) + phosphate ⇌ H(+) + guanosine 3'-diphosphate 5'-triphosphate + H2O  (intracellular)
   Genes: MA7_01425

25. ATP:GTP 3'-diphosphotransferase, EC 2.7.6.5
   H(+) + AMP + guanosine 3'-diphosphate 5'-triphosphate ⇌ ATP + GTP  (intracellular)
   Genes: MA7_03000

26. ATP:dIDP phosphotransferase, EC 2.7.4.6
   dIDP + ATP ⇌ dITP + ADP  (intracellular)
   Genes: MA7_00265

27. ATP:adenylylsulfate 3'-phosphotransferase, EC 2.7.1.25
   H(+) + 3'-phosphoadenosine-5'-phosphosulfate + ADP ⇌ adenosine 5'-phosphosulfate + ATP  (intracellular)
   Genes: MA7_01440

Subsystem: Purine metabolism